Gonzalez2010_N_pharaonis_metabolism (ankueken/concordant_complexes): Alanine, aspartate and glutamate metabolism
Organism: an organism or community that the file does not name
18 reactions.
The model file names no subsystems; reactions are grouped by the subsystem or pathway that their identifiers have in BiGG, VMH, KEGG or MetaCyc, so a group may be only a fragment of its pathway.

1. L-Alanine:glyoxylate aminotransferase
   Glyoxylate + L-Alanine => Pyruvate + Glycine  (intracellular)

2. L-Alanine:2-oxoglutarate aminotransferase
   L-Alanine + 2-Oxoglutarate <=> L-Glutamate + Pyruvate  (intracellular)

3. L-Aspartate:2-oxoglutarate aminotransferase
   L-Aspartate + 2-Oxoglutarate <=> L-Glutamate + Oxaloacetate  (intracellular)

4. L-Glutamate 1-carboxy-lyase
   L-Glutamate + H+ => CO2 + 4-Aminobutanoate  (intracellular)

5. 4-Aminobutanoate:2-oxoglutarate aminotransferase
   4-Aminobutanoate + 2-Oxoglutarate => Succinate semialdehyde + L-Glutamate  (intracellular)

6. L-Glutamate:NADP+ oxidoreductase (deaminating)
   H2O + NADP+ + L-Glutamate <=> NH3 + NADPH + 2-Oxoglutarate + 2 H+  (intracellular)

7. L-Glutamate:ammonia ligase (ADP-forming)
   NH3 + ATP + L-Glutamate => ADP + Orthophosphate + L-Glutamine  (intracellular)

8. L-Glutamine:D-fructose-6-phosphate aminotransferase (hexose
   D-Fructose 6-phosphate + L-Glutamine => D-Glucosamine 6-phosphate + L-Glutamate + H+  (intracellular)

9. L-aspartate:L-glutamine amido-ligase (AMP-forming)
   H2O + ATP + L-Aspartate + L-Glutamine => Pyrophosphate + L-Glutamate + AMP + 3 H+ + L-Asparagine  (intracellular)

10. L-Asparagine amidohydrolase
   H2O + L-Asparagine => NH3 + L-Aspartate  (intracellular)

11. L-Aspartic acid:oxygen oxidoreductase (deaminating)
   H2O + Oxygen + L-Aspartate => NH3 + H2O2 + Oxaloacetate + H+  (intracellular)

12. L-Citrulline:L-aspartate ligase (AMP-forming)
   ATP + L-Citrulline + L-Aspartate => Pyrophosphate + N-(L-Arginino)succinate + AMP + 2 H+  (intracellular)

13. N-(L-Argininosuccinate) arginie-lyase
   N-(L-Arginino)succinate <=> Fumarate + L-Arginine  (intracellular)

14. Succinate-semialdehyde:NAD+ oxidoreductase
   Succinate semialdehyde + H2O + NAD+ => NADH + Succinate + 2 H+  (intracellular)

15. Succinate-semialdehyde:NADP+ oxidoreductase
   Succinate semialdehyde + H2O + NADP+ => NADPH + Succinate + 2 H+  (intracellular)

16. L-1-Pyrroline-5-carboxylate:NAD+ oxidoreductase
   2 H2O + NADP+ + (S)-1-Pyrroline-5-carboxylate => NADPH + L-Glutamate + H+  (intracellular)

17. L-1-Pyrroline-5-carboxylate:NAD+ oxidoreductase
   2 H2O + NAD+ + (S)-1-Pyrroline-5-carboxylate => NADH + L-Glutamate + H+  (intracellular)

18. Carbon-dioxide:ammonia ligase
   CO2 + NH3 + H2O + 2 ATP => 2 ADP + Orthophosphate + 2 H+ + Carbamoyl phosphate  (intracellular)